Citrate cycle (TCA cycle) in Streptococcus suis
Subsystem of 1307.4627 (emmamglass/PATHGENN), a genome-scale metabolic model of Streptococcus suis. It holds 6 reactions and 5 genes.
The model file names no subsystems; reactions are grouped by the subsystem or pathway that their identifiers have in BiGG, VMH, KEGG or MetaCyc, so a group may be only a fragment of its pathway.
The model names genes by KEGG entries, such as ssui:T15_0754. These are probably homologs, not this organism's own genes.

- H2O + Acetyl-CoA + Oxaloacetate -> CoA + H+ + Citrate in the cytosol. Citrate Synthase (EC 2.3.3.1, 2.3.3.16, 2.3.3.3), encoded by ssui:T15_0754.
- Citrate <-> H2O + cis-Aconitate in the cytosol. Aconitate Hydratase (EC 4.2.1.3, 4.2.1.4), encoded by ssui:T15_0753.
- cis-Aconitate + H2O <-> Isocitrate in the cytosol. Aconitate Hydratase, Cytoplasmic, Putative / Citrate Hydro-Lyase/Aconitase, Putative (EC 4.2.1.3), encoded by ssui:T15_0753.
- Isocitrate + NADP <-> NADPH + H+ + Oxalosuccinate in the cytosol. Isocitrate:Nadp+ Oxidoreductase (EC 1.1.1.42), encoded by ssui:T15_0755.
- Oxalosuccinate + H+ -> CO2 + 2-Oxoglutarate in the cytosol. IDH (ambiguous) (EC 1.1.1.42, 4.1.1.-), encoded by ssui:T15_0755.
- Succinate + Q <-> QH2 + Fumarate in the cytosol. Complex_II (EC 1.3.5.1), encoded by ddh:Desde_3368 or ssk:SSUD12_2111.

Genes: ssui:T15_0755, ssui:T15_0753, ssui:T15_0754, ddh:Desde_3368, ssk:SSUD12_2111